# Mycolic acid biosynthesis - Aureimonas sp. AU20
KEGG pathway aua00074
Organism: Aureimonas sp. AU20 (Prokaryotes > Bacteria > Alphaproteobacteria > Aureimonas)
Derived from the reference map by orthology, which does not show that the pathway is active here.
Class: Metabolism > Lipid metabolism

[Reactions]
* Acetyl-CoA => Malonyl-CoA. ATP + Acetyl-CoA + HCO3- <=> ADP + Orthophosphate + Malonyl-CoA (R00742, EC 6.4.1.2). Catalysed by acetyl-CoA/propionyl-CoA/long-chain acyl-CoA carboxylase, biotin carboxylase, biotin carboxyl carrier protein: M673_18725.
* Malonyl-CoA + Acyl-carrier protein => Malonyl-[acyl-carrier protein]. Malonyl-CoA + Acyl-carrier protein <=> CoA + Malonyl-[acyl-carrier protein] (R01626, EC 2.3.1.39). Catalysed by [acyl-carrier-protein] S-malonyltransferase: M673_13070.
* Very-long-chain acyl-CoA => Very-long-chain alpha-carboxyacyl-CoA. ATP + Very-long-chain acyl-CoA + HCO3- <=> ADP + Orthophosphate + Very-long-chain alpha-carboxyacyl-CoA (R13256, EC 6.4.1.-). Catalysed by acetyl-CoA/propionyl-CoA/long-chain acyl-CoA carboxylase, biotin carboxylase, biotin carboxyl carrier protein: M673_18725.
* Apo-[acyl-carrier protein] => Acyl-carrier protein. CoA + Apo-[acyl-carrier protein] <=> Adenosine 3',5'-bisphosphate + Acyl-carrier protein (R01625, EC 2.7.8.7). Catalysed by holo-[acyl-carrier protein] synthase: M673_13340.

[Other genes on the map]
* M673_13060: acyl carrier protein [K02078]
* M673_18340: hypothetical protein [K02078]
